GCA_003315195.1 (dienerlab/2026_strain_course): L-glutamate degradation II
Organism: an organism or community that the file does not name
8 reactions and 5 genes.

- 2-Oxoglutarate + L-Aspartate <-> L-Glutamate + Oxaloacetate in the cytosol. L-Aspartate:2-oxoglutarate aminotransferase (EC 2.6.1.1, 2.6.1.57, 2.6.1.27), encoded by QNRV01000001_1_105.
- 2-Oxoglutarate + L-Phenylalanine <-> L-Glutamate + Phenylpyruvate in the cytosol. L-Phenylalanine:2-oxoglutarate aminotransferase (EC 2.6.1.1, 2.6.1.57, 2.6.1.27), encoded by QNRV01000001_1_105.
- 2-Oxoglutarate + L-Tyrosine <-> L-Glutamate + p-hydroxyphenylpyruvate in the cytosol. L-Tyrosine:2-oxoglutarate aminotransferase (EC 2.6.1.1, 2.6.1.57, 2.6.1.27), encoded by QNRV01000001_1_105.
- 2-Oxoglutarate + L-Cysteine <-> L-Glutamate + Mercaptopyruvate in the cytosol. L-Cysteine:2-oxoglutarate aminotransferase (EC 2.6.1.1, 2.6.1.57, 2.6.1.27), encoded by QNRV01000001_1_105.
- 2-Oxoglutarate + L-Cysteate <-> L-Glutamate + 3-Sulfopyruvate in the cytosol. L-Cysteate:2-oxoglutarate aminotransferase (EC 2.6.1.1, 2.6.1.57, 2.6.1.27), encoded by QNRV01000001_1_105.
- 2-Oxoglutarate + 3-Sulfinoalanine <-> L-Glutamate + 3-Sulfinopyruvate in the cytosol. 3-Sulfino-L-alanine:2-oxoglutarate aminotransferase (EC 2.6.1.1, 2.6.1.57, 2.6.1.27), encoded by QNRV01000001_1_105.
- 2-Oxoglutarate + (2S,4R)-2-amino-4-hydroxypentanedioate <-> L-Glutamate + (2R)-2-hydroxy-4-oxopentanedioate in the cytosol. L-erythro-4-Hydroxyglutamate:2-oxoglutarate aminotransferase (EC 2.6.1.1, 2.6.1.57, 2.6.1.27), encoded by QNRV01000001_1_105.
- L-Aspartate -> NH3 + Fumarate in the cytosol. L-Aspartate ammonia-lyase (EC 4.3.1.1), encoded by QNRV01000001_1_42 or QNRV01000001_1_209 or QNRV01000004_1_26 or QNRV01000033_1_6.